One subsystem of Betaproteobacteria_bacterium (AuReMe/HoloInteract), a genome-scale metabolic model of Betaproteobacteria bacterium: 5 reactions and 6 genes.

1. UDP-3-O-acyl-N-acetylglucosamine deacetylase
   UDP-2-acetamido-2,3-dideoxy-3-{[(3R)-3-hydroxyhexadecanoyl]amino}-α-D-glucopyranose + H2O => UDP-3-N-[(3R)-3-hydroxyhexanoyl]-α-3-amino-3-deoxy-D-glucosamine + acetate  (cytosol)
   Genes: IPN24_16295

2. UDP-3-O-(3-hydroxymyristoyl)glucosamine N-acyltransferase
   a (3R)-3-hydroxydodecanoyl-[acp] + UDP-3-N-[(3R)-3-hydroxyhexanoyl]-α-3-amino-3-deoxy-D-glucosamine => UDP-2-N-[(3R)-3-hydroxydodecanoyl]-3-N-[(3R)-3-hydroxyhexanoyl]-α-3-amino-3-deoxy-D-glucosamine + a soluble [acyl-carrier protein] + H+  (cytosol)
   Genes: IPN24_14915

3. UDP-2,3-diacylglucosamine diphosphatase
   UDP-2-N-[(3R)-3-hydroxydodecanoyl]-3-N-[(3R)-3-hydroxyhexanoyl]-α-3-amino-3-deoxy-D-glucosamine + H2O => lipid X (Brucella) + UMP + 2 H+  (cytosol)
   Genes: (IPN24_17220) or (IPN24_09080)

4. lipid-A-disaccharide synthase
   lipid X (Brucella) + UDP-2-N-[(3R)-3-hydroxydodecanoyl]-3-N-[(3R)-3-hydroxyhexanoyl]-α-3-amino-3-deoxy-D-glucosamine => dephospho-lipid IVA (Brucella) + UDP + H+  (cytosol)
   Genes: IPN24_14900

5. tetraacyldisaccharide 4'-kinase
   dephospho-lipid IVA (Brucella) + ATP => lipid IVA (Brucella) + ADP + H+  (cytosol)
   Genes: IPN24_05710

Subsystem: lipid IVA biosynthesis (2,3-diamino-2,3-dideoxy-D-glucopyranose-containing)